Inositol phosphate metabolism in Streptococcus pyogenes SSI-1
Subsystem of 193567.3 (emmamglass/PATHGENN), a genome-scale metabolic model of Streptococcus pyogenes SSI-1. It holds 6 reactions and 3 genes.
The model file names no subsystems; reactions are grouped by the subsystem or pathway that their identifiers have in BiGG, VMH, KEGG or MetaCyc, so a group may be only a fragment of its pathway.
Gene identifiers with a prefix, such as spg:SpyM3_0883, appear to be sequence matches in KEGG and can belong to other species.

reaction | equation | compartment | EC | gene rule | PMID
1D-myo-Inositol 4-phosphate phosphohydrolase | Inositol 4-phosphate + H2O -> Phosphate + L-Inositol | cytosol | 3.1.3.25 | spg:SpyM3_0883 | -
CDPdiacylglycerol:myo-inositol 3-phosphatidyltransferase | L-Inositol + CDP-diacylglycerol <-> 1-Phosphatidyl-myo-inositol + CMP + H+ | cytosol | 2.7.8.11 | - | -
1-Phosphatidyl-D-myo-inositol inositolphosphohydrolase | H2O + 1-Phosphatidyl-myo-inositol <-> H+ + Inositol 1-phosphate + 1,2-Diacyl-sn-glycerol | cytosol | 3.1.4.3, 4.6.1.13 | - | -
1D-myo-Inositol 1-phosphate phosphohydrolase | Inositol 1-phosphate + H2O -> L-Inositol + Phosphate | cytosol | 3.1.3.25 | spg:SpyM3_0883 | -
scyllo-inositol:NADP+ oxidoreductase | scyllo-Inositol + NADP <-> 2-Inosose + NADPH + H+ | cytosol | 1.1.1.-, 1.1.1.371 | sps:SPs1547 | -
D-Chiro-Inositol:Nad+ Oxidoreductase | (+)-chiro-inositol + NAD <-> (2R,3R,4S,5S,6R)-2,3,4,5,6-pentahydroxycyclohexanone + NADH + H+ | cytosol | 1.1.1.18, 1.1.1.369 | mauu:NCTC10437_03750 | -